40324.967 (emmamglass/ProbioticsAndWomensHealth): Pentose phosphate pathway
Organism: Stenotrophomonas maltophilia
21 reactions and 31 genes.
The model file names no subsystems; reactions are grouped by the subsystem or pathway that their identifiers have in BiGG, VMH, KEGG or MetaCyc, so a group may be only a fragment of its pathway.
The model names genes by KEGG entries, such as salx:SALLE_v1c03860. These are probably homologs, not this organism's own genes.

1. Phosphoglucomutase (rxn34262_c), EC 5.4.2.2, 5.4.2.7
   Ribose 1-phosphate ⇌ alpha-D-Ribose 5-phosphate  (cytosol)
   Genes: salx:SALLE_v1c03860 or smz:SMD_0549 or buj:BurJV3_0314

2. Transketolase (rxn34273_c), EC 2.2.1.1
   D-Xylulose5-phosphate + alpha-D-Ribose 5-phosphate ⇌ Glyceraldehyde3-phosphate + Sedoheptulose7-phosphate  (cytosol)
   Genes: smz:SMD_3416

3. 2-Deoxy-D-Ribose-5-Phosphate Acetaldehyde-Lyase (D-Glyceraldehyde-3-Phosphate-Forming) (rxn00784_c), EC 4.1.2.4
   deoxyribose-5-phosphate ⇌ Glyceraldehyde3-phosphate + Acetaldehyde  (cytosol)
   Genes: tid:Thein_0176

4. 2-Dehydro-3-Deoxy-D-Gluconate-6-Phosphate D-Glyceraldehyde-3-Phosphate-Lyase (rxn03884_c), EC 4.1.2.-, 4.1.2.14
   2-Keto-3-deoxy-6-phosphogluconate ⇌ Pyruvate + Glyceraldehyde3-phosphate  (cytosol)
   Genes: sml:Smlt0073 or smt:Smal_1527

5. Transaldolase (rxn33318_c), EC 2.2.1.2
   Glyceraldehyde3-phosphate + Sedoheptulose7-phosphate ⇌ D-fructose-6-phosphate + D-Erythrose4-phosphate  (cytosol)
   Genes: sml:Smlt0837

6. D-Fructose 6-phosphate:D-glyceraldehyde-3-phosphate glycolaldehyde transferase (rxn27536_c), EC 2.2.1.1
   D-Xylulose5-phosphate + D-Erythrose4-phosphate ⇌ Glyceraldehyde3-phosphate + 6-O-phosphonato-beta-D-fructofuranose  (cytosol)
   Genes: smz:SMD_3416

7. Ribokinase (rxn33469_c), EC 2.7.1.15
   D-Ribose + ATP ⇌ ADP + H+ + ribose-5-phosphate  (cytosol)
   Genes: sml:Smlt0791 or pvl:AOB99_08105 or sera:Ser39006_001455

8. 5-phosphoribose isomerase (rxn38284_c), EC 5.3.1.6
   ribose-5-phosphate ⇌ D-Ribulose5-phosphate  (cytosol)
   Genes: pcay:FRD00_24375 or smz:SMD_3469

9. Phosphogluconate Dehydrogenase (Decarboxylating) (rxn38009_c), EC 1.1.1.351, 1.1.1.44
   6-Phospho-D-gluconate + NADP ⇌ NADPH + CO2 + D-Ribulose5-phosphate  (cytosol)
   Genes: mkr:MKOR_00050 or smt:Smal_3438

10. Erythrose-4-Phosphate Epimerase (rxn28146_c), EC 5.1.3.1
   D-Ribulose5-phosphate ⇌ D-Xylulose5-phosphate  (cytosol)
   Genes: sml:Smlt4316

11. 5-phosphoribose pyrophosphorylase (rxn38273_c), EC 2.7.6.1
   ATP + ribose-5-phosphate ⇌ AMP + H+ + PRPP  (cytosol)
   Genes: buj:BurJV3_0736

12. Deoxyribokinase (rxn01987_c), EC 2.7.1.15
   ADP + H+ + deoxyribose-5-phosphate ⇌ Thyminose + ATP  (cytosol)
   Genes: sml:Smlt0791 or pvl:AOB99_08105 or sera:Ser39006_001455

13. ATP:(R)-glycerate 2-phosphotransferase (rxn27876_c), EC 2.7.1.-, 2.7.1.165, 2.7.1.31
   ATP + Glycerate ⇌ 2-Phospho-D-glycerate + ADP + H+  (cytosol)
   Genes: tni:TVNIR_3182

14. D-glucose:ubiquinone oxidoreductase (rxn15633_c), EC 1.1.5.2
   Q + ALPHA-D-GLUCOSE ⇌ Gluconolactone + QH2  (cytosol)
   Genes: sphb:EP837_01920 or hma:pNG7073 or tth:TT_C0202 or sten:CCR98_13380

15. D-Glucono-1,5-lactone lactonohydrolase (rxn01107_c), EC 3.1.1.17
   Gluconolactone + H2O ⇌ GLCN + H+  (cytosol)
   Genes: azl:AZL_c03760 or aua:M673_17745

16. D-Gluconate:Nadp+ 2-Oxidoreductase (rxn01277_c), EC 1.1.1.215
   NADP + GLCN ⇌ 2-Dehydro-D-gluconate + NADPH + H+  (cytosol)
   Genes: buj:BurJV3_2881

17. D-Gluconate:(acceptor) 2-oxidoreductase (rxn01279_c), EC 1.1.99.3
   FAD + GLCN ⇌ 2-Dehydro-D-gluconate + FADH2  (cytosol)
   Genes: dja:HY57_13805 or spsy:AZE41_20915

18. ATP:2-dehydro-3-deoxy-D-gluconate 6-phosphotransferase (rxn15220_c), EC 2.7.1.45
   2-keto-3-deoxygluconate + ATP ⇌ 2-Dehydro-3-deoxy-D-galactonate 6-phosphate + ADP + H+  (cytosol)
   Genes: sml:Smlt2606

19. 6-phosphoglucose dehydrogenase (rxn38115_c), EC 1.1.1.49
   NADP + beta-D-Glucose 6-phosphate ⇌ NADPH + H+ + 6-phospho-D-glucono-1-5-lactone  (cytosol)
   Genes: stes:MG068_07835

20. 6-Phosphogluconolactonase (rxn19018_c), EC 3.1.1.31
   6-phospho-D-glucono-1-5-lactone + H2O ⇌ H+ + 6-Phospho-D-gluconate  (cytosol)
   Genes: sml:Smlt1791

21. 6-Phospho-D-gluconate hydro-lyase(2-dehydro-3-deoxy-6-phospho-D-gluconate-forming) (rxn15296_c), EC 4.2.1.12
   6-Phospho-D-gluconate → H2O + 2-Dehydro-3-deoxy-D-galactonate 6-phosphate  (cytosol)
   Genes: buj:BurJV3_1576

Genes: salx:SALLE_v1c03860, smz:SMD_0549, buj:BurJV3_0314, tid:Thein_0176, sml:Smlt0073, smt:Smal_1527, sml:Smlt0791, pvl:AOB99_08105, sera:Ser39006_001455, azl:AZL_c03760, aua:M673_17745, mkr:MKOR_00050, smt:Smal_3438, tni:TVNIR_3182, sphb:EP837_01920, hma:pNG7073, tth:TT_C0202, sten:CCR98_13380, sml:Smlt1791, pcay:FRD00_24375, smz:SMD_3469, buj:BurJV3_2881, sml:Smlt0837, dja:HY57_13805, spsy:AZE41_20915, smz:SMD_3416, buj:BurJV3_0736, sml:Smlt2606, sml:Smlt4316, buj:BurJV3_1576, stes:MG068_07835